Peptidoglycan biosynthesis in Lacticaseibacillus rhamnosus
Subsystem of Lactobacillus rhamnosus strain ASCC 3018 (Tjmoutinho/Lactobacillus), a genome-scale metabolic model of Lacticaseibacillus rhamnosus. It holds 7 reactions and 5 genes.
The model file names no subsystems; reactions are grouped by the subsystem or pathway that their identifiers have in BiGG, VMH, KEGG or MetaCyc, so a group may be only a fragment of its pathway.

1. UDP-N-acetylmuramoyl-L-alanyl-D-glutamate:L-lysine gamma-ligase (ADP-forming) (rxn02009_c), EC 6.3.2.7
   ATP + L-Lysine + UDP-N-acetylmuramoyl-L-alanyl-D-glutamate <=> ADP + Phosphate + H+ + UDP-N-acetylmuramoyl-L-alanyl-D-glutamyl-L-lysine  (cytosol)
   Genes: 47715_._208_._peg_._1338

2. Undecaprenyl-diphosphate phosphohydrolase (rxn03901_c), EC 3.6.1.27
   H2O + Bactoprenyl diphosphate => Phosphate + 2 H+ + Undecaprenylphosphate  (cytosol)
   Genes: 47715_._208_._peg_._1553

3. UDPMurAc(oyl-L-Ala-D-gamma-Glu-L-Lys-D-Ala-D-Ala):undecaprenyl-phosphate phospho-N-acetylmuramoyl-pentapeptide-transferase (rxn03903_c), EC 2.7.8.13
   Undecaprenylphosphate + UDPMurAc(oyl-L-Ala-D-gamma-Glu-L-Lys-D-Ala-D-Ala) <=> UMP + MurAc(oyl-L-Ala-D-gamma-Glu-L-Lys-D-Ala-D-Ala)-diphospho- undecaprenol  (cytosol)
   Genes: 47715_._208_._peg_._496

4. UDP-N-acetylmuramoyl-L-alanyl-gamma-D-glutamyl-meso-2,6-diaminopimeloyl-D-alanyl-D-alanine:undecaprenyl-phosphate phospho-N-acetylmuramoyl-pentapeptide-transferase (rxn03904_c), EC 2.7.8.13
   Undecaprenylphosphate + UDP-N-acetylmuramoyl-L-alanyl-D-glutamyl-6-carboxy-L-lysyl-D-alanyl- D-alanine <=> UMP + Undecaprenyl-diphospho-N-acetylmuramoyl-L-alanyl-D-glutamyl-meso-2-6-diaminopimeloyl-D-alanyl-D-alanine  (cytosol)
   Genes: 47715_._208_._peg_._496

5. UDP-N-acetyl-D-glucosamine:undecaprenyl-diphospho-N-acetylmuramoyl-L-alanyl-gamma-D-glutamyl-meso-2,6-diaminopimeloyl-D-alanyl-D-alanine 4-beta-N-acetylglucosaminlytransferase (rxn03408_c), EC 2.4.1.227
   UDP-N-acetylglucosamine + Undecaprenyl-diphospho-N-acetylmuramoyl-L-alanyl-D-glutamyl-meso-2-6-diaminopimeloyl-D-alanyl-D-alanine <=> UDP + Undecaprenyl-diphospho-N-acetylmuramoyl--N-acetylglucosamine-L-ala-D-glu-meso-2-6-diaminopimeloyl-D-ala-D-ala  (cytosol)
   Genes: 47715_._208_._peg_._498

6. UDP-N-acetyl-D-glucosamine:N-acetyl-alpha-D-muramyl(oyl-L-Ala-gamma-D-Glu-L-Lys-D-Ala-D-Ala)-diphosphoundecaprenol 4-beta-N-acetylglucosaminlytransferase (rxn03933_c), EC 2.4.1.227
   UDP-N-acetylglucosamine + MurAc(oyl-L-Ala-D-gamma-Glu-L-Lys-D-Ala-D-Ala)-diphospho- undecaprenol <=> UDP + Undecaprenyl-diphospho-N-acetylmuramoyl-(N-acetylglucosamine)-L-alanyl-gamma-D-glutamyl-L-lysyl-D-alanyl-D-alanine  (cytosol)
   Genes: 47715_._208_._peg_._498

7. Undecaprenyl-diphospho-N-acetylmuramoyl-(N-acetylglucosamine)-L-alanyl-gamma-D-glutamyl-L-lysyl-D-alanyl-D-alanine:ammonia ligase (ADP-forming) (rxn03407_c), EC 6.3.5.-
   ATP + NH3 + Undecaprenyl-diphospho-N-acetylmuramoyl-(N-acetylglucosamine)-L-alanyl-gamma-D-glutamyl-L-lysyl-D-alanyl-D-alanine => ADP + Phosphate + H+ + Undecaprenyl-diphospho-N-acetylmuramoyl-(N-acetylglucosamine)-L-alanyl-D-isoglutaminyl-L-lysyl-D-alanyl-D-alanine  (cytosol)
   Genes: 47715_._208_._peg_._646